Threonine and Lysine Metabolism in Escherichia coli str. K-12 substr. MG1655
Subsystem of m9-EX_glc__D_e10.0-deletion_crpContext_Model (extrevaro/e-merlin), a genome-scale metabolic model of Escherichia coli str. K-12 substr. MG1655. It holds 16 reactions and 18 genes.
The model file names no subsystems; reactions are grouped by the subsystem or pathway that their identifiers have in BiGG, VMH, KEGG or MetaCyc, so a group may be only a fragment of its pathway.

- L-Aspartate + ATP C10H12N5O13P3 <-> 4-Phospho-L-aspartate + ADP C10H12N5O10P2 in the cytosol. Aspartate kinase (EC 2.7.2.4), encoded by thrA [b0002] or metL [b3940] or lysC [b4024].
- L-Aspartate 4-semialdehyde + NADP+ + Phosphate <-> 4-Phospho-L-aspartate + H+ + NADPH in the cytosol. Aspartate-semialdehyde dehydrogenase (EC 1.2.1.11), encoded by asd [b3433].
- Aminoacetone + H+ + NADH <-> 1-Aminopropan-2-ol + NAD+ in the cytosol. Aminopropanol dehydrogenase reversible (EC 1.1.1.75, 2.3.1.37), encoded by gldA [b3945].
- L-Homoserine + NADP+ <-> L-Aspartate 4-semialdehyde + H+ + NADPH in the cytosol. Homoserine dehydrogenase (NADPH) (EC 1.1.1.3), encoded by thrA [b0002] or metL [b3940].
- L-Aspartate 4-semialdehyde + Pyruvate -> 2,3-Dihydrodipicolinate + 2 H2O + H+ in the cytosol. Dihydrodipicolinate synthase, encoded by dapA [b2478].
- 2,3-Dihydrodipicolinate + H+ + NADPH -> NADP+ + 2,3,4,5-Tetrahydrodipicolinate in the cytosol. Dihydrodipicolinate reductase (NADPH) (EC 1.3.1.26), encoded by dapB [b0031].
- H2O + Succinyl-CoA + 2,3,4,5-Tetrahydrodipicolinate -> CoA + N-Succinyl-2-L-amino-6-oxoheptanedioate in the cytosol. Tetrahydrodipicolinate succinylase (EC 2.3.1.117), encoded by dapD [b0166].
- 2-Oxoglutarate + N-Succinyl-LL-2,6-diaminoheptanedioate <-> L-Glutamate + N-Succinyl-2-L-amino-6-oxoheptanedioate in the cytosol. Succinyldiaminopimelate transaminase (EC 2.6.1.17), encoded by argD [b3359].
- ATP C10H12N5O13P3 + L-Homoserine -> ADP C10H12N5O10P2 + H+ + O-Phospho-L-homoserine in the cytosol. Homoserine kinase (EC 2.7.1.39), encoded by thrB [b0003].
- H2O + O-Phospho-L-homoserine -> Phosphate + L-Threonine in the cytosol. Threonine synthase (EC 4.2.3.1), encoded by thrC [b0004].
- L-Threonine -> Acetaldehyde + Glycine in the cytosol. Threonine aldolase (EC 4.1.2.48, 4.1.2.5), encoded by ltaE [b0870] or glyA [b2551].
- H2O + N-Succinyl-LL-2,6-diaminoheptanedioate -> LL-2,6-Diaminoheptanedioate + Succinate in the cytosol. Succinyl-diaminopimelate desuccinylase (EC 3.5.1.18), encoded by dapE [b2472].
- LL-2,6-Diaminoheptanedioate <-> Meso-2,6-Diaminoheptanedioate in the cytosol. Diaminopimelate epimerase (EC 5.1.1.7), encoded by dapF [b3809].
- Meso-2,6-Diaminoheptanedioate + H+ -> CO2 + L-Lysine in the cytosol. Diaminopimelate decarboxylase (EC 4.1.1.20), encoded by lysA [b2838].
- H+ + L-Lysine -> 1,5-Diaminopentane + CO2 in the cytosol. Lysine decarboxylase (EC 4.1.1.18), encoded by ldcC [b0186] or cadA [b4131].
- L-Allo-threonine -> Acetaldehyde + Glycine in the cytosol. L-allo-Threonine Aldolase, encoded by ltaE [b0870] or glyA [b2551].

Genes: thrA, metL, lysC, gldA, lysA, dapF, dapB, dapA, asd, thrB, ldcC, cadA, dapE, argD, ltaE, glyA, thrC, dapD